One subsystem of AGORA2 Staphylococcus aureus subsp aureus WW2703 97, a genome-scale metabolic model of Staphylococcus aureus subsp aureus WW2703 97, version 2.01: 20 reactions and 18 genes.

reaction | equation | compartment | EC | gene rule | PMID
Deoxyribokinase | ATP + 2-deoxy-D-ribose -> 2-deoxy-D-ribose 5-phosphate(2-) + ADP + proton | cytosol | 2.7.1.15 | SAYG_RS07300 | -
2-Deoxy-D-ribose-5-phosphate acetaldehyde-lyase | 2-deoxy-D-ribose 5-phosphate(2-) <-> Acetaldehyde + Glyceraldehyde 3-phosphate | cytosol | 4.1.2.4 | SAYG_RS16255 | -
Transaldolase | Glyceraldehyde 3-phosphate + Sedoheptulose 7-phosphate <-> D-Erythrose 4-phosphate + D-Fructose 6-phosphate | cytosol | 2.2.1.2 | 585161.3.1518_41.peg | -
Sedoheptulose 1,7-bisphosphate D-glyceraldehyde-3-phosphate-lyase | Sedoheptulose 1,7-bisphosphate <-> Dihydroxyacetone phosphate + D-Erythrose 4-phosphate | cytosol | 4.1.2.13 | SAYG_RS16195 or SAYG_RS18490 | -
Transketolase | D-Erythrose 4-phosphate + D-xylulose 5-phosphate(2-) <-> D-Fructose 6-phosphate + Glyceraldehyde 3-phosphate | cytosol | 2.2.1.1 | 585161.3.1189_42.peg | -
Transketolase | alpha-D-Ribose 5-phosphate + D-xylulose 5-phosphate(2-) <-> Glyceraldehyde 3-phosphate + Sedoheptulose 7-phosphate | cytosol | 2.2.1.1 | 585161.3.1189_42.peg | -
ATPSedoheptulose 7-phosphate 1-phosphotransferase | ATP + Sedoheptulose 7-phosphate -> ADP + proton + Sedoheptulose 1,7-bisphosphate | cytosol | 2.7.1.11 | SAYG_RS13985 | -
2-Deoxy-D-Ribose 1-Phosphate 1, 5-Phosphomutase Ec:5.4.2.7 | 2-Deoxy-D-ribose 1-phosphate <-> 2-deoxy-D-ribose 5-phosphate(2-) | cytosol | 5.4.2.7 | SAYG_RS06695 | -
glucose 6-phosphate dehydrogenase | D-Glucose 6-phosphate + Nicotinamide adenine dinucleotide phosphate -> 6-phospho-D-glucono-1,5-lactone + proton + Nicotinamide adenine dinucleotide phosphate - reduced | cytosol | - | SAYG_RS13085 | -
6-Phosphogluconolactonase | 6-phospho-D-glucono-1,5-lactone + Water -> 6-Phospho-D-gluconate + proton | cytosol | 3.1.1.31 | 585161.3.1765_32.peg | -
Phosphogluconate Dehydrogenase | 6-Phospho-D-gluconate + Nicotinamide adenine dinucleotide phosphate -> Carbon dioxide + Nicotinamide adenine dinucleotide phosphate - reduced + D-ribulose 5-phosphate(2-) | cytosol | 1.1.1.351, 1.1.1.44 | 585161.3.1227_18.peg | -
Ribulose 5-Phosphate 3-Epimerase | D-ribulose 5-phosphate(2-) <-> D-xylulose 5-phosphate(2-) | cytosol | 5.1.3.1 | SAYG_RS11670 | -
Ribose-5-Phosphate Isomerase | alpha-D-Ribose 5-phosphate <-> D-ribulose 5-phosphate(2-) | cytosol | 5.3.1.6 | SAYG_RS17225 | -
gluconokinase | ATP + D-gluconate -> 6-Phospho-D-gluconate + ADP + proton | cytosol | 2.7.1.12 | SAYG_RS17995 | -
Phosphopentomutase | alpha-D-Ribose 1-phosphate <-> alpha-D-Ribose 5-phosphate | cytosol | 5.4.2.-, 5.4.2.2, 5.4.2.7 | SAYG_RS06695 | -
Phosphoribosylpyrophosphate Synthetase | ATP + alpha-D-Ribose 5-phosphate <-> AMP + proton + 5-Phospho-alpha-D-ribose 1-diphosphate | cytosol | 2.7.6.1 | SAYG_RS08375 | -
Ribokinase | ATP + D-ribose -> ADP + proton + alpha-D-Ribose 5-phosphate | cytosol | 2.7.1.15 | SAYG_RS07300 | -
D-Ribulokinase | ATP + D-ribulose -> ADP + proton + D-ribulose 5-phosphate(2-) | cytosol | 2.7.1.47 | SAYG_RS08655 | -
L-ribulokinase (L-ribulose) | ATP + L-Ribulose -> ADP + proton + L-Ribulose 5-phosphate | cytosol | 2.7.1.16 | SAYG_RS08655 | -
Xylitol Dehydrogenase (D-Xyulose-Forming) | Nicotinamide adenine dinucleotide + xylitol <-> proton + Nicotinamide adenine dinucleotide - reduced + D-xylulose | cytosol | 1.1.1.9 | SAYG_RS07235 or SAYG_RS07220 | -

Genes: SAYG_RS07300, SAYG_RS16255, SAYG_RS16195, SAYG_RS18490, SAYG_RS13085, 585161.3.1227_18.peg, SAYG_RS17995, SAYG_RS13985, 585161.3.1765_32.peg, SAYG_RS06695, SAYG_RS08375, SAYG_RS08655, SAYG_RS11670, SAYG_RS17225, 585161.3.1518_41.peg, 585161.3.1189_42.peg, SAYG_RS07235, SAYG_RS07220

Subsystem: Pentose phosphate pathway